PWY-8017-2 in an organism or community that the file does not name
Subsystem of CA (cumbof/muODE), a genome-scale metabolic model of an organism or community that the file does not name. It holds 9 reactions and 3 genes.

reaction | equation | compartment | EC | gene rule | PMID
L-Aspartate:2-oxoglutarate aminotransferase | 2-Oxoglutarate + L-Aspartate <=> L-Glutamate + Oxaloacetate | cytosol | 2.6.1.1, 2.6.1.57, 2.6.1.27 | AAVN02000003_1_179 or AAVN02000007_1_8 or AAVN02000009_1_78 | -
L-Tryptophan:2-oxoglutarate aminotransferase | 2-Oxoglutarate + L-Tryptophan <=> L-Glutamate + Indolepyruvate | cytosol | 2.6.1.1, 2.6.1.57, 2.6.1.27 | AAVN02000003_1_179 or AAVN02000007_1_8 or AAVN02000009_1_78 | -
L-Phenylalanine:2-oxoglutarate aminotransferase | 2-Oxoglutarate + L-Phenylalanine <=> L-Glutamate + Phenylpyruvate | cytosol | 2.6.1.1, 2.6.1.57, 2.6.1.27 | AAVN02000003_1_179 or AAVN02000007_1_8 or AAVN02000009_1_78 | -
L-Tyrosine:2-oxoglutarate aminotransferase | 2-Oxoglutarate + L-Tyrosine <=> L-Glutamate + p-hydroxyphenylpyruvate | cytosol | 2.6.1.1, 2.6.1.57, 2.6.1.27 | AAVN02000003_1_179 or AAVN02000007_1_8 or AAVN02000009_1_78 | -
L-Cysteine:2-oxoglutarate aminotransferase | 2-Oxoglutarate + L-Cysteine <=> L-Glutamate + Mercaptopyruvate | cytosol | 2.6.1.1, 2.6.1.57, 2.6.1.27 | AAVN02000003_1_179 or AAVN02000007_1_8 or AAVN02000009_1_78 | -
L-Cysteate:2-oxoglutarate aminotransferase | 2-Oxoglutarate + L-Cysteate <=> L-Glutamate + 3-Sulfopyruvate | cytosol | 2.6.1.1, 2.6.1.57, 2.6.1.27 | AAVN02000003_1_179 or AAVN02000007_1_8 or AAVN02000009_1_78 | -
3-Sulfino-L-alanine:2-oxoglutarate aminotransferase | 2-Oxoglutarate + 3-Sulfinoalanine <=> L-Glutamate + 3-Sulfinopyruvate | cytosol | 2.6.1.1, 2.6.1.57, 2.6.1.27 | AAVN02000003_1_179 or AAVN02000007_1_8 or AAVN02000009_1_78 | -
5-Hydroxy-L-tryptophan:2-oxoglutarate aminotransferase | 2-Oxoglutarate + 5-Hydroxy-L-tryptophan <=> L-Glutamate + 5-Hydroxyindolepyruvate | cytosol | 2.6.1.1, 2.6.1.57, 2.6.1.27 | AAVN02000003_1_179 or AAVN02000007_1_8 or AAVN02000009_1_78 | -
L-erythro-4-Hydroxyglutamate:2-oxoglutarate aminotransferase | 2-Oxoglutarate + (2S,4R)-2-amino-4-hydroxypentanedioate <=> L-Glutamate + (2R)-2-hydroxy-4-oxopentanedioate | cytosol | 2.6.1.1, 2.6.1.57, 2.6.1.27 | AAVN02000003_1_179 or AAVN02000007_1_8 or AAVN02000009_1_78 | -

Genes: AAVN02000003_1_179, AAVN02000007_1_8, AAVN02000009_1_78